One subsystem of Path2Models BMID000000141677, a genome-scale metabolic model of Azotobacter vinelandii (strain DJ / ATCC BAA-1303): 1 reaction and 2 genes.
The model assigns no subsystems; reactions are grouped by the KEGG pathway of their KEGG reaction, so a group may be only a fragment of its pathway. Arrows are two-way because the pipeline did not curate directions.

1. dTDPglucose 4,6-hydro-lyase, EC 4.2.1.46
   H2O + dTDP-4-dehydro-6-deoxy-alpha-D-glucose <=> dTDP-alpha-D-glucose  (intracellular)
   Genes: Avin_15920 or MetaCyc_GJ0M_1596_MONOMER

Subsystem: Biosynthesis of vancomycin group antibiotics